One subsystem of Thermotoga_maritima_MSB8_SEED_model (yw595/SEED), a genome-scale metabolic model of Thermotoga maritima MSB8: 9 reactions and 9 genes.

- 2-Oxoglutarate + L-histidinol-phosphate <-> L-Glutamate + imidazole acetol-phosphate in the cytosol. 5-Amino-2-oxopentanoate:2-oxoglutarate aminotransferase (EC 2.6.1.9), encoded by peg.1030.
- H2O + L-histidinol-phosphate -> Phosphate + H+ + L-Histidinol in the cytosol. L-Histidinol-phosphate phosphohydrolase (EC 3.1.3.15), encoded by peg.797.
- NAD + L-Histidinol <-> NADH + H+ + L-Histidinal in the cytosol. L-Histidinol:NAD+ oxidoreductase (EC 1.1.1.23), encoded by peg.1031.
- H2O + NAD + L-Histidinal <-> NADH + 2 H+ + L-Histidine in the cytosol. L-Histidinal:NAD+ oxidoreductase (EC 1.1.1.23), encoded by peg.1031.
- ATP + PRPP -> PPi + Phosphoribosyl-ATP in the cytosol. 1-(5-Phospho-D-ribosyl)-ATP:pyrophosphate phosphoribosyl-transferase (EC 2.4.2.17), encoded by peg.1032 and peg.1033.
- H2O + Phosphoribosyl-ATP -> PPi + Phosphoribosyl-AMP in the cytosol. Phosphoribosyl-ATP pyrophosphohydrolase (EC 3.6.1.31), encoded by peg.1025.
- H2O + Phosphoribosyl-AMP <-> phosphoribosylformiminoaicar-phosphate in the cytosol. 1-(5-phospho-D-ribosyl)-AMP 1,6-hydrolase (EC 3.5.4.19), encoded by peg.1025.
- L-Glutamine + phosphoribulosylformimino-AICAR-phosphate -> L-Glutamate + H+ + D-erythro-imidazol-glycerol-phosphate + AICAR in the cytosol. Imidazole-glycerol-3-phosphate synthase (EC 2.4.2.-, 4.1.3.-, 4.3.2.10), encoded by peg.1026 and peg.1028.
- D-erythro-imidazol-glycerol-phosphate -> H2O + imidazole acetol-phosphate in the cytosol. D-erythro-1-(Imidazol-4-yl)glycerol 3-phosphate hydro-lyase (EC 4.2.1.19), encoded by peg.1029.

Subsystem: Histidine Biosynthesis